Reactions with no subsystem in Bacillus coagulans 36D1 (part 2 of 3)
Subsystem of Path2Models BMID000000141811, a genome-scale metabolic model of Bacillus coagulans 36D1. It holds 459 reactions and 404 genes.

144. MNXR52112_i, EC 1.3.5.4
   succinate(2-) + a menaquinone <=> a menaquinol + fumarate(2-)  (intracellular)
   Genes: MetaCyc_GH5A_2552_MONOMER

145. MNXR52452_i, EC 1.1.5.4
   a menaquinol + oxaloacetate <=> a menaquinone + (S)-malate  (intracellular)
   Genes: MetaCyc_GH5A_1315_MONOMER

146. MNXR63934_i, EC 1.3.5.3
   protoporphyrinogen(2-) + 3 a menaquinone <=> 3 a menaquinol + Protoporphyrin  (intracellular)

147. MNXR52426_i, EC 1.7.5.1
   2 H(+) + nitrite + H2O + a menaquinone <=> 2 H(+) + nitrate + a menaquinol  (intracellular)
   Genes: MetaCyc_GH5A_1821_MONOMER or MetaCyc_GH5A_1823_MONOMER or MetaCyc_GH5A_1824_MONOMER

148. MNXR63940_i, EC 1.7.99.4
   nitrite + H2O + L-glutamine residue <=> an ubiquinol + nitrate  (intracellular)
   Genes: MetaCyc_GH5A_1823_MONOMER or MetaCyc_GH5A_1824_MONOMER

149. MNXR62271_i, EC 1.1.5.5
   ethanol + L-glutamine residue <=> an ubiquinol + acetaldehyde  (intracellular)
   Genes: MetaCyc_GH5A_597_MONOMER or MetaCyc_GH5A_785_MONOMER or MetaCyc_GH5A_1752_MONOMER or MetaCyc_GH5A_2112_MONOMER or MetaCyc_GH5A_2518_MONOMER

150. MNXR63948_i, EC 1.3.5.2, 1.3.99.11
   (S)-dihydroorotate + L-glutamine residue <=> an ubiquinol + orotate  (intracellular)
   Genes: MetaCyc_GH5A_140_MONOMER or MetaCyc_GH5A_939_MONOMER

151. MNXR63906_i, EC 1.10.3.-
   4 H(+) + 2 H2O + 2 L-glutamine residue <=> 4 H(+) + 2 an ubiquinol + dioxygen  (intracellular)
   Genes: MetaCyc_GH5A_1108_MONOMER or MetaCyc_GH5A_1109_MONOMER

152. MNXR64189_i, EC 1.3.5.1
   succinate(2-) + L-glutamine residue <=> an ubiquinol + fumarate(2-)  (intracellular)
   Genes: MetaCyc_GH5A_2552_MONOMER or MetaCyc_GH5A_2553_MONOMER

153. MNXR63900_i, EC 1.1.5.3
   L-glutamine residue + sn-glycerol 3-phosphate(2-) <=> an ubiquinol + glycerone phosphate  (intracellular)
   Genes: MetaCyc_GH5A_918_MONOMER

154. MNXR62587_i, EC 1.10.3.10, 1.10.3.11
   5 H(+) + 2 H2O + 2 L-glutamine residue <=> 5 H(+) + 2 an ubiquinol + dioxygen  (intracellular)
   Genes: MetaCyc_GH5A_1108_MONOMER or MetaCyc_GH5A_1109_MONOMER

155. MNXR62045_i, EC 1.6.5.3
   5 H(+) + NADH(2-) + L-glutamine residue <=> 4 H(+) + an ubiquinol + NAD(+)  (intracellular)
   Genes: MetaCyc_GH5A_2266_MONOMER

156. MNXR61449_i, EC 1.10.2.2
   2 a reduced c-type cytochrome + L-glutamine residue <=> an ubiquinol + 2 ferricytochrome c  (intracellular)

157. MNXR61471_i, EC 1.7.2.2
   7 H(+) + nitrite + 6 a reduced c-type cytochrome <=> NH4(+) + 2 H2O + 6 ferricytochrome c  (intracellular)

158. MNXR61999_i, EC 1.1.2.3
   (S)-lactate + 2 ferricytochrome c <=> 2 a reduced c-type cytochrome + pyruvate  (intracellular)
   Genes: MetaCyc_GH5A_650_MONOMER

159. MNXR61914_i, EC 1.9.3.1
   2 H2O + 4 ferricytochrome c <=> 4 a reduced c-type cytochrome + dioxygen  (intracellular)
   Genes: MetaCyc_GH5A_199_MONOMER or MetaCyc_GH5A_200_MONOMER or MetaCyc_GH5A_201_MONOMER or MetaCyc_GH5A_202_MONOMER

160. MNXR22215_i
   2 Fe(2+) + 2 dioxygen <=> 2 Fe(3+) + 2 superoxide  (intracellular)

161. MNXR62621_i
   H(+) + Fe(2+) + hydrogen peroxide <=> Fe(3+) + H2O + hydroxyl  (intracellular)

162. MNXR62372_i
   H(+) + 8-oxo-dGTP <=> dGTP(3-) + hydroxyl  (intracellular)

163. MNXR62371_i
   H(+) + 8-oxo-GTP <=> GTP + hydroxyl  (intracellular)

164. MNXR24366_i
   H2O + dGTP(3-) + an oxidized flavodoxin <=> a reduced flavodoxin + GTP  (intracellular)

165. MNXR24365_i
   H2O + dATP + an oxidized flavodoxin <=> ATP + a reduced flavodoxin  (intracellular)

166. MNXR24364_i
   H2O + an oxidized flavodoxin + dUTP(3-) <=> UTP (3-) + a reduced flavodoxin  (intracellular)

167. MNXR62120_i
   H2O + 2'-deoxyribonucleoside triphosphate + an oxidized flavodoxin <=> a reduced flavodoxin + ribonucleoside triphosphate  (intracellular)
   Genes: MetaCyc_GH5A_1030_MONOMER or MetaCyc_GH5A_1754_MONOMER or MetaCyc_GH5A_3070_MONOMER

168. MNXR24363_i
   H2O + dCTP(3-) + an oxidized flavodoxin <=> a reduced flavodoxin + CTP(3-)  (intracellular)

169. MNXR9881_i, EC 3.6.1.5
   2 H2O + CTP(3-) <=> H(+) + 2 H(+) + CMP + 2 phosphate  (intracellular)

170. MNXR63932_i, EC 2.7.7.41
   H(+) + a 1,2-diacylglycerol-3-phosphate + CTP(3-) <=> diphosphate(3-) + a CDP-2,3,4-saturated-diacylglycerol  (intracellular)
   Genes: MetaCyc_GH5A_23_MONOMER

171. MNXR55232_i
   2-Amino-4-hydroxy-6-hydroxymethyl-7,8-dihydropteridine diphosphate + 4-(β-D-ribofuranosyl)aminobenzene-5'-phosphate <=> 2 H(+) + diphosphate(3-) + 7,8-H2pterin-6-yl-methyl-4-(β-D-ribofuranosyl)aminobenzene 5'-phosphate  (intracellular)
   Genes: MetaCyc_GH5A_1211_MONOMER

172. MNXR63945_i, EC 3.1.7.2
   H(+) + diphosphate(3-) + GTP <=> H(+) + guanosine 3'-diphosphate 5'-triphosphate + H2O  (intracellular)
   Genes: MetaCyc_GH5A_2639_MONOMER

173. MNXR14612_i, EC 2.7.7.48, 2.7.7.6
   diphosphate(3-) + RNA <=> RNA + ribonucleoside triphosphate  (intracellular)
   Genes: MetaCyc_GH5A_1132_MONOMER or MetaCyc_GH5A_1165_MONOMER or MetaCyc_GH5A_1166_MONOMER or MetaCyc_GH5A_1412_MONOMER

174. MNXR17217_i, EC 2.7.7.56, 2.7.7.8
   RNA + ribonucleoside diphosphate <=> RNA + phosphate  (intracellular)
   Genes: MetaCyc_GH5A_8_MONOMER

175. MNXR61660_i, EC 3.1.27.1, 3.1.27.5
   RNA + H2O <=> a 3' phosphooligonucleotide + nucleoside 3'-phosphate  (intracellular)
   Genes: MetaCyc_GH5A_2850_MONOMER

176. Nucleoside-2',3'-cyclic-phosphate 3'-nucleotidohydrolase (MNXR56468_i), EC 3.1.4.16
   H2O + a nucleoside 2',3'-cyclic phosphate <=> H(+) + nucleoside 3'-phosphate  (intracellular)
   Genes: MetaCyc_GH5A_3287_MONOMER
   KEGG R03423

177. NTP phosphohydrolase (MNXR6657_i), EC 3.6.1.15, 3.6.4.13
   H2O + ribonucleoside triphosphate <=> 2 H(+) + ribonucleoside diphosphate + phosphate  (intracellular)
   Genes: MetaCyc_GH5A_2375_MONOMER or MetaCyc_GH5A_2567_MONOMER
   KEGG R02319

178. ATP:nucleoside-diphosphate phosphotransferase (MNXR8314_i), EC 2.7.4.6
   H(+) + ATP + ribonucleoside diphosphate <=> ribonucleoside triphosphate + ADP  (intracellular)
   Genes: MetaCyc_GH5A_2924_MONOMER
   KEGG R00331

179. 2'-Deoxyribonucleoside triphosphate:oxydized-thioredoxin 2'-oxidoreductase (MNXR7456_i), EC 1.17.4.2
   thioredoxin + ribonucleoside triphosphate <=> thioredoxin disulfide + H2O + 2'-deoxyribonucleoside triphosphate  (intracellular)
   Genes: MetaCyc_GH5A_1030_MONOMER or MetaCyc_GH5A_3070_MONOMER
   KEGG R04315

180. 2'-Deoxyribonucleoside diphosphate:oxidized-thioredoxin 2'-oxidoreductase (MNXR7457_i), EC 1.17.4.1
   thioredoxin + ribonucleoside diphosphate <=> thioredoxin disulfide + H2O + 2'-deoxyribonucleoside diphosphate  (intracellular)
   Genes: MetaCyc_GH5A_1030_MONOMER or MetaCyc_GH5A_1032_MONOMER or MetaCyc_GH5A_2795_MONOMER or MetaCyc_GH5A_3070_MONOMER
   KEGG R04294

181. MNXR63596_i, EC 1.8.4.11
   thioredoxin + a protein-L-methionine-(S)-S-oxide <=> thioredoxin disulfide + H2O + L-methionine zwitterion  (intracellular)
   Genes: MetaCyc_GH5A_1958_MONOMER or MetaCyc_GH5A_3175_MONOMER or MetaCyc_GH5A_3243_MONOMER

182. MNXR61744_i, EC 3.4.11.18
   H2O + a protein with N-terminal methionine <=> L-methionine zwitterion + a peptide  (intracellular)
   Genes: MetaCyc_GH5A_612_MONOMER or MetaCyc_GH5A_1946_MONOMER

183. MNXR24120_i, EC 2.4.99.17
   2 H(+) + an epoxyqueuosine34 in tRNA + adenine + L-methionine zwitterion <=> a 7-aminomethyl-7-deazaguanosine34 in tRNA + S-adenosyl-L-methionine  (intracellular)
   Genes: MetaCyc_GH5A_2628_MONOMER

184. MNXR63854_i, EC 2.4.2.29
   7-ammoniomethyl-7-deazaguanine + a guanine34 in tRNA <=> a 7-aminomethyl-7-deazaguanosine34 in tRNA + guanine  (intracellular)
   Genes: MetaCyc_GH5A_2629_MONOMER

185. MNXR24172_i, EC 3.2.2.1
   H2O + guanosine <=> aldehydo-D-ribose + guanine  (intracellular)

186. MNXR24255_i
   beta-D-ribose <=> aldehydo-D-ribose  (intracellular)

187. MNXR20082_i, EC 3.2.2.7
   H2O + adenosine <=> adenine + aldehydo-D-ribose  (intracellular)

188. MNXR6175_i, EC 3.2.2.3
   H2O + uridine <=> uracil + aldehydo-D-ribose  (intracellular)

189. MNXR62118_i, EC 2.7.1.15
   H(+) + ADP + D-ribose 5-phosphate <=> aldehydo-D-ribose + ATP  (intracellular)
   Genes: MetaCyc_GH5A_1743_MONOMER

190. MNXR24137_i, EC 3.2.2.27
   uracil + an AP(apurinic or apyrimidinic) site created by glycosylic bond cleavage <=> a DNA with uracil  (intracellular)
   Genes: MetaCyc_GH5A_1386_MONOMER

191. MNXR62085_i, EC 2.4.2.29
   H(+) + queuine + a guanine34 in tRNA <=> guanine + queuosine at position 34 of a tRNA  (intracellular)
   Genes: MetaCyc_GH5A_2629_MONOMER

192. MNXR49556_i
   an epoxyqueuosine34 in tRNA <=> queuosine at position 34 of a tRNA  (intracellular)
   Genes: MetaCyc_GH5A_2143_MONOMER

193. MNXR61474_i, EC 1.8.4.12
   thioredoxin + a protein-L-methionine-(R)-S-oxide <=> thioredoxin disulfide + H2O + L-methionine zwitterion  (intracellular)
   Genes: MetaCyc_GH5A_3175_MONOMER or MetaCyc_GH5A_3242_MONOMER or MetaCyc_GH5A_3243_MONOMER

194. L-methionine:thioredoxin-disulfide S-oxidoreductase [L-methionine (R)-S-oxide-forming] (MNXR3501_i), EC 1.8.4.14
   thioredoxin + L-methionine (R)-S-oxide zwitterion <=> thioredoxin disulfide + H2O + L-methionine zwitterion  (intracellular)
   Genes: MetaCyc_GH5A_3242_MONOMER
   KEGG R07608

195. RXN-8669
   L-methionine zwitterion + thioredoxin disulfide + H2O <=> L-methionine (S)-S-oxide zwitterion + thioredoxin  (intracellular)
   Genes: MetaCyc_GH5A_1958_MONOMER or MetaCyc_GH5A_3175_MONOMER or MetaCyc_GH5A_3243_MONOMER

196. MNXR64198_i
   thioredoxin <=> thioredoxin disulfide + 2 e(-)  (intracellular)

197. MNXR61809_i, EC 3.4.24.57
   H2O + a O-sialoglycoprotein <=> a peptide  (intracellular)
   Genes: MetaCyc_GH5A_1504_MONOMER

198. MNXR61786_i, EC 3.4.21.89
   H2O + a peptide with a leader sequence <=> a leader sequence + a peptide  (intracellular)
   Genes: MetaCyc_GH5A_76_MONOMER or MetaCyc_GH5A_3115_MONOMER

199. MNXR61806_i, EC 3.4.24.32, 3.5.1.28
   H2O + peptidoglycan <=> N-acetylmuramate + a peptide  (intracellular)
   Genes: MetaCyc_GH5A_1116_MONOMER

200. MNXR61958_i, EC 2.3.2.2
   5-L-glutamyl amino acid + a peptide <=> a (5-L-glutamyl)-L-peptide + an L-amino acid  (intracellular)
   Genes: MetaCyc_GH5A_496_MONOMER

201. L-Ornithine:2-oxo-acid aminotransferase (MNXR14790_i), EC 2.6.1.13
   L-ornithinium(1+) + a 2-oxocarboxylate <=> L-glutamic 5-semialdehyde zwitterion + an L-amino acid  (intracellular)
   Genes: MetaCyc_GH5A_1839_MONOMER
   KEGG R01343

202. MNXR61746_i, EC 3.4.11.4
   H2O + tripeptide <=> an L-amino acid + dipeptide  (intracellular)
   Genes: MetaCyc_GH5A_1340_MONOMER

203. MNXR61767_i, EC 3.4.19.3, 3.4.19.6
   H2O + a 5-oxoprolyl-peptide <=> a peptide + 5-oxo-L-prolinate  (intracellular)
   Genes: MetaCyc_GH5A_1664_MONOMER

204. GTP:GTP guanylyltransferase (MNXR8828_i), EC 2.7.7.65
   2 diphosphate(3-) + c-di-GMP(2-) <=> 2 GTP  (intracellular)
   Genes: MetaCyc_GH5A_987_MONOMER or MetaCyc_GH5A_1328_MONOMER
   KEGG R08057

205. MNXR62077_i, EC 6.2.1.17
   diphosphate(3-) + AMP + propanoyl-CoA <=> CoA + ATP + propionate  (intracellular)
   Genes: MetaCyc_GH5A_1842_MONOMER

206. MNXR63935_i, EC 2.5.1.75
   Dimethylallyl diphosphate + polynucleotide <=> diphosphate(3-) + a tRNA containing N6-dimethylallyladenosine  (intracellular)
   Genes: MetaCyc_GH5A_3268_MONOMER

207. MNXR62383_i, EC 2.5.1.-
   Geranylgeranyl diphosphate + 3 Isopentenyl diphosphate <=> 3 diphosphate(3-) + all-trans-Heptaprenyl diphosphate  (intracellular)
   Genes: MetaCyc_GH5A_2921_MONOMER or MetaCyc_GH5A_2923_MONOMER

208. MNXR21397_i, EC 6.3.1.-
   H(+) + diphosphate(3-) + N-acetylmuramoyl-L-alanyl-D-isoglutaminyl-N-(β-D-asparaginyl)-L-lysyl-D-alanyl-D-alanine-diphosphoundecaprenyl-N-acetylglucosamine + AMP <=> N-acetylmuramoyl-L-alanyl-D-isoglutaminyl-N-(β-D-asparatyl)-L-lysyl-D-alanyl-D-alanine-diphosphoundecaprenyl-N-acetylglucosamine + NH4(+) + ATP  (intracellular)
   Genes: MetaCyc_GH5A_1359_MONOMER or MetaCyc_GH5A_2385_MONOMER

209. MNXR37249_i, EC 3.5.4.8
   H2O + 4-aminoimidazole <=> 2 H(+) + NH4(+) + 4-imidazolone  (intracellular)

210. MNXR37275_i, EC 3.5.2.-
   H(+) + H2O + 4-imidazolone <=> N-formimidoylglycine zwitterion  (intracellular)

211. R07641 (MNXR1067_i), EC 6.3.4.16, 6.3.5.5
   2 H(+) + carbamoyl phosphate(2-) + 2 ADP + phosphate <=> NH4(+) + 2 ATP + bicarbonate  (intracellular)
   Genes: MetaCyc_GH5A_142_MONOMER or MetaCyc_GH5A_143_MONOMER or MetaCyc_GH5A_1844_MONOMER or MetaCyc_GH5A_3005_MONOMER or MetaCyc_GH5A_3006_MONOMER
   KEGG R07641

212. MNXR6776_i, EC 4.1.1.31
   oxaloacetate + phosphate <=> bicarbonate + phosphoenolpyruvate  (intracellular)
   Genes: MetaCyc_GH5A_652_MONOMER

213. MNXR61852_i, EC 6.4.1.2
   H(+) + ADP + phosphate + malonyl-CoA <=> acetyl-CoA(4-) + ATP + bicarbonate  (intracellular)
   Genes: MetaCyc_GH5A_2480_MONOMER or MetaCyc_GH5A_2481_MONOMER or MetaCyc_GH5A_2819_MONOMER or MetaCyc_GH5A_2820_MONOMER

214. MNXR20175_i, EC 6.3.4.14
   H(+) + a carboxylated-biotinylated [BCCP dimer] + ADP + phosphate <=> ATP + bicarbonate + a biotinylated [BCCP dimer]  (intracellular)
   Genes: MetaCyc_GH5A_2820_MONOMER

215. MNXR22800_i
   2 a biotinylated [BCCP monomer] <=> a biotinylated [BCCP dimer]  (intracellular)

216. MNXR63875_i, EC 6.4.1.2
   a biotinylated [BCCP dimer] + malonyl-CoA <=> a carboxylated-biotinylated [BCCP dimer] + acetyl-CoA(4-)  (intracellular)
   Genes: MetaCyc_GH5A_2480_MONOMER

217. MNXR37180_i, EC 2.3.1.79
   CoA + 1-O-acetylmaltose <=> acetyl-CoA(4-) + beta-maltose  (intracellular)
   Genes: MetaCyc_GH5A_761_MONOMER

218. MNXR62565_i, EC 3.2.1.-
   starch + H2O <=> D-glucopyranose + linear maltodextrin + beta-maltose  (intracellular)
   Genes: MetaCyc_GH5A_1329_MONOMER or MetaCyc_GH5A_1472_MONOMER or MetaCyc_GH5A_1478_MONOMER or MetaCyc_GH5A_1479_MONOMER

219. MNXR61837_i, EC 5.4.99.15
   linear maltodextrin <=> a maltooligosyl-trehalose  (intracellular)
   Genes: MetaCyc_GH5A_1478_MONOMER

220. MNXR61690_i, EC 3.2.1.141
   alpha,alpha-trehalose + linear maltodextrin <=> a maltooligosyl-trehalose  (intracellular)
   Genes: MetaCyc_GH5A_1329_MONOMER or MetaCyc_GH5A_1472_MONOMER or MetaCyc_GH5A_1478_MONOMER or MetaCyc_GH5A_1479_MONOMER

221. 1,4-alpha-D-Glucan:orthophosphate alpha-D-glucosyltransferase (MNXR59286_i), EC 2.4.1.1
   linear maltodextrin + phosphate <=> linear maltodextrin + alpha-D-glucose 1-phosphate(2-)  (intracellular)
   Genes: MetaCyc_GH5A_2041_MONOMER
   KEGG R01821, R06050

222. MNXR63227_i, EC 3.2.1.68
   H2O + glycogen <=> linear maltodextrin  (intracellular)

223. MNXR37313_i
   beta-D-glucose 1-phosphate(2-) <=> alpha-D-glucose 1-phosphate(2-)  (intracellular)

224. MNXR37629_i, EC 2.4.1.1
   a long-linear glucan + phosphate <=> a long-linear glucan + alpha-D-glucose 1-phosphate(2-)  (intracellular)
   Genes: MetaCyc_GH5A_2041_MONOMER

225. MNXR22480_i, EC 3.2.1.1
   H2O + a long-linear glucan <=> a short glucan  (intracellular)
   Genes: MetaCyc_GH5A_1329_MONOMER or MetaCyc_GH5A_1472_MONOMER or MetaCyc_GH5A_1478_MONOMER or MetaCyc_GH5A_1479_MONOMER

226. MNXR61973_i, EC 2.4.1.1
   limit dextrin + alpha-D-glucose 1-phosphate(2-) <=> glycogen + phosphate  (intracellular)
   Genes: MetaCyc_GH5A_2041_MONOMER

227. MNXR61970_i, EC 2.4.1.18
   alpha-D-glucose <=> glycogen  (intracellular)
   Genes: MetaCyc_GH5A_3049_MONOMER

228. MNXR37145_i, EC 2.4.1.1
   alpha-maltotetraose + alpha-D-glucose 1-phosphate(2-) <=> glycogen + phosphate  (intracellular)
   Genes: MetaCyc_GH5A_2041_MONOMER

229. MNXR37839_i, EC 2.4.1.1
   alpha-D-glucose 1-phosphate(2-) <=> a debranched limit dextrin + phosphate  (intracellular)
   Genes: MetaCyc_GH5A_2041_MONOMER

230. MNXR19762_i, EC 3.2.1.33
   beta-D-glucose + a debranched limit dextrin <=> a limit dextrin with short branches + H2O  (intracellular)

231. MNXR63669_i, EC 2.4.1.25
   limit dextrin <=> a limit dextrin with short branches  (intracellular)

232. MNXR39737_i, EC 2.4.1.1
   alpha-maltotriose + alpha-D-glucose 1-phosphate(2-) <=> alpha-maltotetraose + phosphate  (intracellular)
   Genes: MetaCyc_GH5A_2041_MONOMER

233. MNXR63885_i, EC 2.4.1.1
   phosphate + alpha-D-glucose <=> alpha-D-glucose 1-phosphate(2-) + alpha-D-glucose  (intracellular)
   Genes: MetaCyc_GH5A_2041_MONOMER

234. MNXR14470_i, EC 3.2.1.-, 3.2.1.20, 3.2.1.3
   H2O + nigerose <=> 2 alpha-D-glucose  (intracellular)
   Genes: MetaCyc_GH5A_678_MONOMER or MetaCyc_GH5A_686_MONOMER or MetaCyc_GH5A_729_MONOMER or MetaCyc_GH5A_768_MONOMER or MetaCyc_GH5A_801_MONOMER or MetaCyc_GH5A_869_MONOMER or MetaCyc_GH5A_1199_MONOMER or MetaCyc_GH5A_1473_MONOMER or MetaCyc_GH5A_1708_MONOMER or MetaCyc_GH5A_1781_MONOMER or MetaCyc_GH5A_2216_MONOMER or MetaCyc_GH5A_2855_MONOMER

235. MNXR61972_i, EC 2.4.1.21
   ADP + alpha-D-glucose <=> ADP-D-glucose + alpha-D-glucose  (intracellular)
   Genes: MetaCyc_GH5A_3052_MONOMER

236. MNXR61869_i, EC 3.2.1.1
   H2O + alpha-D-glucose <=> alpha-maltopentaose + alpha-D-glucose  (intracellular)
   Genes: MetaCyc_GH5A_1329_MONOMER or MetaCyc_GH5A_1472_MONOMER or MetaCyc_GH5A_1478_MONOMER or MetaCyc_GH5A_1479_MONOMER

237. MNXR61734_i, EC 3.2.1.1, 3.2.1.98
   H2O + alpha-D-glucose <=> alpha-maltohexaose + alpha-D-glucose  (intracellular)
   Genes: MetaCyc_GH5A_1329_MONOMER or MetaCyc_GH5A_1472_MONOMER or MetaCyc_GH5A_1478_MONOMER or MetaCyc_GH5A_1479_MONOMER

238. MNXR37560_i, EC 2.4.1.1
   a linear malto-oligosaccharide + phosphate <=> a linear malto-oligosaccharide + alpha-D-glucose 1-phosphate(2-)  (intracellular)
   Genes: MetaCyc_GH5A_2041_MONOMER

239. MNXR61672_i, EC 3.2.1.1
   starch + H2O <=> glucose + beta-maltose  (intracellular)
   Genes: MetaCyc_GH5A_1329_MONOMER or MetaCyc_GH5A_1472_MONOMER or MetaCyc_GH5A_1478_MONOMER or MetaCyc_GH5A_1479_MONOMER

240. MNXR61984_i, EC 2.3.3.10
   H2O + acetyl-CoA(4-) + acetoacetyl-CoA <=> H(+) + CoA + (3S)-3-hydroxy-3-methylglutaryl-CoA(5-)  (intracellular)
   Genes: MetaCyc_GH5A_1057_MONOMER

241. 2-amino-4-ketopentanoate thiolase (MNXR9151_i), EC 2.3.1.-
   CoA + 2-amino-4-oxopentanoic acid zwitterion <=> D-alanine zwitterion + acetyl-CoA(4-)  (intracellular)
   KEGG R00399

242. MNXR61995_i, EC 2.3.1.16
   CoA + 3-oxo-fatty acyl-CoA(4-) <=> acetyl-CoA(4-) + a 2,3,4-saturated fatty acyl CoA  (intracellular)
   Genes: MetaCyc_GH5A_2238_MONOMER

243. MNXR61857_i, EC 1.3.8.-
   an oxidized electron-transfer flavoprotein + a 2,3,4-saturated fatty acyl CoA <=> a reduced electron-transfer flavoprotein + a trans-2-enoyl-CoA  (intracellular)
   Genes: MetaCyc_GH5A_546_MONOMER or MetaCyc_GH5A_547_MONOMER or MetaCyc_GH5A_607_MONOMER or MetaCyc_GH5A_726_MONOMER or MetaCyc_GH5A_787_MONOMER or MetaCyc_GH5A_1009_MONOMER or MetaCyc_GH5A_1406_MONOMER or MetaCyc_GH5A_1407_MONOMER or MetaCyc_GH5A_1843_MONOMER or MetaCyc_GH5A_2239_MONOMER

244. MNXR62459_i, EC 1.3.8.7
   an oxidized electron-transfer flavoprotein + a medium-chain 2,3,4-saturated fatty acyl CoA <=> a reduced electron-transfer flavoprotein + a medium-chain trans-2,3-dehydroacyl-CoA  (intracellular)
   Genes: MetaCyc_GH5A_546_MONOMER or MetaCyc_GH5A_547_MONOMER or MetaCyc_GH5A_607_MONOMER or MetaCyc_GH5A_726_MONOMER or MetaCyc_GH5A_787_MONOMER or MetaCyc_GH5A_1009_MONOMER or MetaCyc_GH5A_1406_MONOMER or MetaCyc_GH5A_1407_MONOMER or MetaCyc_GH5A_1843_MONOMER or MetaCyc_GH5A_2239_MONOMER

245. MNXR20180_i, EC 1.3.8.1
   crotonoyl-CoA(4-) + a reduced electron-transfer flavoprotein <=> an oxidized electron-transfer flavoprotein + butanoyl-CoA  (intracellular)

246. MNXR20332_i, EC 5.3.3.8
   a cis-3-enoyl-CoA <=> a trans-2-enoyl-CoA  (intracellular)
   Genes: MetaCyc_GH5A_1559_MONOMER

247. MNXR24111_i, EC 2.3.1.12
   CoA + a [pyruvate dehydrogenase E2 protein] N6-S-acetyldihydrolipoyl-L-lysine <=> a [pyruvate dehydrogenase E2 protein] N6-dihydrolipoyl-L-lysine + acetyl-CoA(4-)  (intracellular)

248. MNXR24110_i, EC 1.8.1.4
   H(+) + NADH(2-) + a [pyruvate dehydrogenase E2 protein] N6-lipoyl-L-lysine <=> a [pyruvate dehydrogenase E2 protein] N6-dihydrolipoyl-L-lysine + NAD(+)  (intracellular)
   Genes: MetaCyc_GH5A_220_MONOMER or MetaCyc_GH5A_2839_MONOMER or MetaCyc_GH5A_3075_MONOMER

249. MNXR61625_i
   CoA + 2-oxoglutarate + NAD(+) <=> NADH(2-) + CO(2) + succinyl-CoA  (intracellular)
   Genes: MetaCyc_GH5A_3214_MONOMER

250. MNXR63852_i, EC 2.3.1.61
   H(+) + a [2-oxoglutarate dehydrogenase E2 protein] N6-dihydrolipoyl-L-lysine + succinyl-CoA <=> CoA + a [2-oxoglutarate dehydrogenase E2 protein] N6-S-succinyldihydrolipoyl-L-lysine  (intracellular)
   Genes: MetaCyc_GH5A_3214_MONOMER

251. MNXR19607_i, EC 1.2.4.2
   2 H(+) + a [2-oxoglutarate dehydrogenase E2 protein] N6-lipoyl-L-lysine + 2-oxoglutarate <=> a [2-oxoglutarate dehydrogenase E2 protein] N6-S-succinyldihydrolipoyl-L-lysine + CO(2)  (intracellular)
   Genes: MetaCyc_GH5A_3214_MONOMER

252. MNXR63219_i
   H(+) + a 2(R)-hydroperoxy fatty acid <=> CO(2) + H2O + fatty aldehyde  (intracellular)

253. MNXR22038_i
   H(+) + a reduced hydrogenase 3 + CO(2) <=> an oxidized hydrogenase 3 + formate  (intracellular)
   Genes: MetaCyc_GH5A_2178_MONOMER or MetaCyc_GH5A_2444_MONOMER

254. MNXR62576_i
   2 H(+) + a reduced hydrogenase 3 <=> an oxidized hydrogenase 3 + H2  (intracellular)

255. glycinamide ribonucleotide transformylase (MNXR2552_i), EC 2.1.2.-
   H(+) + N(2)-formyl-N(1)-(5-phospho-D-ribosyl)glycinamide(2-) + ADP + phosphate <=> ATP + formate + N(1)-(5-phospho-D-ribosyl)glycinamide(1-)  (intracellular)
   Genes: MetaCyc_GH5A_1594_MONOMER
   KEGG R06974

256. MNXR61996_i, EC 2.3.1.-
   formate + propanoyl-CoA <=> CoA + 2-oxobutanoate  (intracellular)
   Genes: MetaCyc_GH5A_2133_MONOMER

257. GTP 7,8-8,9-dihydrolase (MNXR2834_i), EC 3.5.4.16
   H2O + GTP <=> H(+) + formate + 7,8-dihydroneopterin 3'-triphosphate(4-)  (intracellular)
   Genes: MetaCyc_GH5A_3172_MONOMER
   KEGG R00424

258. Formyl-L-methionyl peptide amidohydrolase (MNXR7342_i), EC 3.5.1.88
   H2O + formyl-L-methionyl peptide <=> H(+) + formate + methionyl peptide  (intracellular)
   Genes: MetaCyc_GH5A_106_MONOMER or MetaCyc_GH5A_3014_MONOMER
   KEGG R05635

259. MNXR63429_i, EC 4.1.1.-
   H(+) + ferulate <=> 2-methoxy-4-vinylphenol + CO(2)  (intracellular)
   Genes: MetaCyc_GH5A_1544_MONOMER

260. MNXR11510_i, EC 6.3.4.6
   2 H(+) + urea-1-carboxylate + ADP + phosphate <=> urea + CO(2) + H2O + ATP  (intracellular)
   Genes: MetaCyc_GH5A_861_MONOMER or MetaCyc_GH5A_862_MONOMER or MetaCyc_GH5A_863_MONOMER or MetaCyc_GH5A_1660_MONOMER

261. MNXR3069_i, EC 1.1.1.42
   D-threo-isocitrate(3-) + NADP(+) <=> CO(2) + 2-oxoglutarate + NADPH  (intracellular)
   Genes: MetaCyc_GH5A_2487_MONOMER

262. MNXR61480_i, EC 1.2.7.3
   CO(2) + 2 reduced ferredoxin + succinyl-CoA <=> CoA + 2 oxidized ferredoxin + 2-oxoglutarate  (intracellular)

263. MNXR24112_i, EC 1.2.4.1
   H(+) + pyruvate + a [pyruvate dehydrogenase E2 protein] N6-lipoyl-L-lysine <=> CO(2) + a [pyruvate dehydrogenase E2 protein] N6-S-acetyldihydrolipoyl-L-lysine  (intracellular)

264. 4-(phosphonooxy)threonine:NAD oxidoreductase (MNXR16307_i), EC 1.1.1.262
   NADH(2-) + 3-ammonio-2-oxopropyl phosphate(1-) + CO(2) <=> 4-(phosphonooxy)-L-threonine + NAD(+)  (intracellular)
   Genes: MetaCyc_GH5A_1721_MONOMER
   KEGG R05837

265. R04049 (MNXR1516_i), EC 1.1.1.125
   H(+) + NADH(2-) + 3-dehydro-2-deoxy-D-gluconate <=> 2-deoxy-D-gluconate + NAD(+)  (intracellular)
   Genes: MetaCyc_GH5A_2212_MONOMER
   KEGG R04049

266. Secondary_alcohol:NAD+ oxidoreductase (MNXR8926_i), EC 1.1.1.1, 1.1.1.-
   H(+) + NADH(2-) + ketone <=> a secondary alcohol + NAD(+)  (intracellular)
   Genes: MetaCyc_GH5A_597_MONOMER or MetaCyc_GH5A_785_MONOMER or MetaCyc_GH5A_1752_MONOMER or MetaCyc_GH5A_2112_MONOMER or MetaCyc_GH5A_2518_MONOMER
   KEGG R00624

267. MNXR21032_i, EC 1.1.1.1
   H(+) + NADH(2-) + (5-hydroxyindol-3-yl)acetaldehyde <=> NAD(+) + 5-hydroxytryptophol  (intracellular)
   Genes: MetaCyc_GH5A_597_MONOMER or MetaCyc_GH5A_785_MONOMER or MetaCyc_GH5A_1752_MONOMER or MetaCyc_GH5A_2112_MONOMER or MetaCyc_GH5A_2518_MONOMER

268. MNXR22918_i, EC 1.8.1.4
   H(+) + NADH(2-) + an [apo BCAA dehydrogenase E2 protein] N6-lipoyl-L-lysine <=> an [apo BCAA dehydrogenase E2 protein] N6-dihydrolipoyl-L-lysine + NAD(+)  (intracellular)
   Genes: MetaCyc_GH5A_220_MONOMER or MetaCyc_GH5A_2839_MONOMER or MetaCyc_GH5A_3075_MONOMER

269. MNXR20330_i, EC 1.3.1.9
   H(+) + NADH(2-) + a trans-2-enoyl-[acyl-carrier protein] <=> a 2,3,4-saturated fatty acyl-[acp] + NAD(+)  (intracellular)

270. MNXR20331_i, EC 1.3.1.10
   H(+) + a trans-2-enoyl-[acyl-carrier protein] + NADPH <=> NADP(+) + a 2,3,4-saturated fatty acyl-[acp]  (intracellular)

271. MNXR36837_i, EC 2.3.1.41
   CO(2) + a 3-oxoacyl-[acp] + holo-[acyl-carrier protein] <=> a 2,3,4-saturated fatty acyl-[acp] + a malonyl-[acp]  (intracellular)
   Genes: MetaCyc_GH5A_359_MONOMER or MetaCyc_GH5A_360_MONOMER or MetaCyc_GH5A_1984_MONOMER

272. MNXR63931_i, EC 2.3.1.51
   a 1,2-diacylglycerol-3-phosphate + holo-[acyl-carrier protein] <=> 1-acyl-sn-glycerol 3-phosphate + a 2,3,4-saturated fatty acyl-[acp]  (intracellular)
   Genes: MetaCyc_GH5A_2992_MONOMER

273. MNXR24531_i, EC 2.3.1.41
   CoA + CO(2) + a 3-oxo-behenoyl-[acp] <=> icosanoyl-CoA(4-) + a malonyl-[acp]  (intracellular)
   Genes: MetaCyc_GH5A_359_MONOMER or MetaCyc_GH5A_360_MONOMER or MetaCyc_GH5A_1984_MONOMER

274. MNXR37931_i
   a cis-Δ3-decenoyl-[acp] + a malonyl-[acp] <=> a 3-oxo-cis-Δ5-dodecenoyl-[acp] + CO(2) + holo-[acyl-carrier protein]  (intracellular)
   Genes: MetaCyc_GH5A_359_MONOMER or MetaCyc_GH5A_360_MONOMER or MetaCyc_GH5A_1984_MONOMER

275. MNXR24130_i, EC 1.1.1.100
   H(+) + a 3-oxo-cis-Δ5-dodecenoyl-[acp] + NADPH <=> a 3R-hydroxy cis Δ5-dodecenoyl-[acp] + NADP(+)  (intracellular)

276. MNXR24131_i, EC 4.2.1.59
   a trans-Δ3-cis-Δ5-dodecenoyl-[acp] + H2O <=> a 3R-hydroxy cis Δ5-dodecenoyl-[acp]  (intracellular)
   Genes: MetaCyc_GH5A_1457_MONOMER

277. MNXR3146_i, EC 1.1.1.86
   H(+) + (S)-2-hydroxy-2-ethyl-3-oxobutanoate + NADPH <=> (2R,3R)-2,3-dihydroxy-3-methylpentanoate + NADP(+)  (intracellular)

278. primary_alcohol:NADP+ oxidoreductase (MNXR14636_i), EC 1.1.1.2, 1.1.1.71
   H(+) + aldehyde + NADPH <=> NADP(+) + a primary alcohol  (intracellular)
   Genes: MetaCyc_GH5A_597_MONOMER or MetaCyc_GH5A_785_MONOMER or MetaCyc_GH5A_1752_MONOMER or MetaCyc_GH5A_2112_MONOMER or MetaCyc_GH5A_2518_MONOMER
   KEGG R00625, R07328

279. MNXR61891_i, EC 3.2.1.31
   acceptor beta-D-glucuronoside + H2O <=> a primary alcohol + D-glucuronate  (intracellular)

280. phosphate-monoester phosphohydrolase (MNXR56440_i), EC 3.1.3.1, 3.1.3.2
   a primary alcohol + phosphate <=> phosphate monoester (0) + H2O  (intracellular)
   Genes: MetaCyc_GH5A_1371_MONOMER
   KEGG R00626

281. Glycerophosphodiester glycerophosphohydrolase (MNXR59196_i), EC 3.1.4.46
   H2O + glycerol 1-phosphodiester <=> H(+) + sn-glycerol 3-phosphate(2-) + a primary alcohol  (intracellular)
   Genes: MetaCyc_GH5A_2834_MONOMER
   KEGG R00857

282. MNXR37387_i, EC 1.1.2.8
   a primary alcohol + 2 an oxidized cytochrome c550 <=> aldehyde + 2 a reduced cytochrome c550  (intracellular)
   Genes: MetaCyc_GH5A_597_MONOMER or MetaCyc_GH5A_785_MONOMER or MetaCyc_GH5A_1752_MONOMER or MetaCyc_GH5A_2112_MONOMER or MetaCyc_GH5A_2518_MONOMER

283. MNXR37386_i, EC 1.1.2.7
   2 an oxidized cytochrome cL + a primary alcohol <=> 2 a reduced cytochrome cL + aldehyde  (intracellular)
   Genes: MetaCyc_GH5A_597_MONOMER or MetaCyc_GH5A_785_MONOMER or MetaCyc_GH5A_1752_MONOMER or MetaCyc_GH5A_2112_MONOMER or MetaCyc_GH5A_2518_MONOMER

284. alcohol:azurin oxidoreductase (MNXR37389_i), EC 1.1.9.1
   a primary alcohol + an oxidized azurin <=> aldehyde + a reduced azurin  (intracellular)
   Genes: MetaCyc_GH5A_597_MONOMER or MetaCyc_GH5A_785_MONOMER or MetaCyc_GH5A_1752_MONOMER or MetaCyc_GH5A_2112_MONOMER or MetaCyc_GH5A_2518_MONOMER
   KEGG R09480

285. alkane,reduced-flavoprotein:oxygen oxidoreductase (RH-hydroxylating) (MNXR59606_i), EC 1.14.14.1
   H2O + an oxidized flavoprotein + a primary alcohol <=> a reduced flavoprotein + A + dioxygen  (intracellular)
   Genes: MetaCyc_GH5A_2021_MONOMER
   KEGG R04122

286. chloride:oxygen oxidoreductase (MNXR6785_i), EC 1.13.11.49
   dioxygen + Cl(-) <=> chlorite  (intracellular)
   Genes: MetaCyc_GH5A_1390_MONOMER
   KEGG R05721

287. MNXR19333_i, EC 1.13.12.16
   nitroethane + dioxygen <=> nitrite + acetaldehyde + MNXM9214_i  (intracellular)
   Genes: MetaCyc_GH5A_807_MONOMER or MetaCyc_GH5A_2803_MONOMER or MetaCyc_GH5A_3117_MONOMER

288. MNXR62049_i, EC 1.9.6.1
   nitrite + ferricytochrome <=> nitrate + ferrocytochrome  (intracellular)
   Genes: MetaCyc_GH5A_1821_MONOMER or MetaCyc_GH5A_1823_MONOMER or MetaCyc_GH5A_1824_MONOMER

289. MNXR63856_i
   sn-glycerol 1-phosphate(2-) + a diacylglycerol prolipoprotein <=> a prolipoprotein + sn-glycerol 3-phosphate(2-)  (intracellular)
   Genes: MetaCyc_GH5A_449_MONOMER

290. MNXR61965_i, EC 5.3.1.12
   keto-D-fructuronate <=> D-glucuronate  (intracellular)
   Genes: MetaCyc_GH5A_2210_MONOMER

291. MNXR22677_i
   H(+) + N-acetyl-L-2-aminoadipate 6-phosphate + NADPH <=> N-acetyl-L-2-aminoadipate semialdehyde + NADP(+) + phosphate  (intracellular)
   Genes: MetaCyc_GH5A_3001_MONOMER

292. MNXR23882_i, EC 1.1.1.100
   H(+) + NADPH + a 3-oxo-palmitoyl-[acp] <=> an (R)-3-hydroxypalmitoyl-[acp] + NADP(+)  (intracellular)

293. MNXR20008_i, EC 4.2.1.59
   H2O + a trans hexadecenoyl-[acp] <=> an (R)-3-hydroxypalmitoyl-[acp]  (intracellular)

294. MNXR23892_i, EC 1.1.1.100
   H(+) + a 3-oxo-cis-vaccenoyl-[acp] + NADPH <=> a (R)-3-hydroxy-cis-vaccenoyl-[acp] + NADP(+)  (intracellular)